A KEGG organism pathway
Organism: Mycoplasma capricolum subsp. capricolum ATCC 27343 (Prokaryotes > Bacteria > Mycoplasmatota > Mycoplasma)
Projected from a reference pathway through KEGG orthologs, so not all of it need apply to this organism.

[Genes]
- eno (MCAP_0213): enolase [K01689; EC 4.2.1.11]
- MCAP_0097: Rnase R (VacB) and RNase II family 3'-5' exoribonucleases [K12573; EC 3.1.13.1]
- MCAP_0550: HDIG/HD/KH domain protein [K18682; EC 3.1.-.-]
- MCAP_0623: metallo-beta-lactamase superfamily protein [K12574; EC 3.1.-.-]
- MCAP_0255: conserved hypothetical protein [K12574; EC 3.1.-.-]
- pfkA (MCAP_0220): Phosphofructokinase [K00850; EC 2.7.1.11]
- dnaK (MCAP_0369): chaperone protein dnaK [K04043]

This pathway is RNA degradation - Mycoplasma capricolum subsp. capricolum ATCC 27343.
KEGG pathway mcp03018
Class: Genetic Information Processing > Folding, sorting and degradation
